Cardiolipin Biosynthesis CL(16:1(9Z)/22:5(4Z,7Z,10Z,13Z,16Z)/18:2(9Z,12Z)/16:1(9Z)) (SMP0069269, PW070282)

Organism: Mus musculus
Category: Metabolic

Summary:
Cardiolipin (CL) is an important component of the inner mitochondrial membrane where it constitutes about 20% of the total lipid composition. It is essential for the optimal function of numerous enzymes that are involved in mitochondrial energy metabolism (Wikipedia). Cardiolipin biosynthesis occurs mainly in the mitochondria, but there also exists an alternative synthesis route for CDP-diacylglycerol that takes place in the endoplasmic reticulum. This second route may supplement this pathway. All membrane-localized enzymes are coloured dark green in the image. First, dihydroxyacetone phosphate (or glycerone phosphate) from glycolysis is used by the cytosolic enzyme glycerol-3-phosphate dehydrogenase [NAD(+)] to synthesize sn-glycerol 3-phosphate. Second, the mitochondrial outer membrane enzyme glycerol-3-phosphate acyltransferase esterifies an acyl-group to the sn-1 position of sn-glycerol 3-phosphate to form 1-acyl-sn-glycerol 3-phosphate (lysophosphatidic acid or LPA). Third, the enzyme 1-acyl-sn-glycerol-3-phosphate acyltransferase converts LPA into phosphatidic acid (PA or 1,2-diacyl-sn-glycerol 3-phosphate) by esterifying an acyl-group to the sn-2 position of the glycerol backbone. PA is then transferred to the inner mitochondrial membrane to continue cardiolipin synthesis. Fourth, magnesium-dependent phosphatidate cytidylyltransferase catalyzes the conversion of PA into CDP-diacylglycerol. Fifth, CDP-diacylglycerol--glycerol-3-phosphate 3-phosphatidyltransferase synthesizes phosphatidylglycerophosphate (PGP). Sixth, phosphatidylglycerophosphatase and protein-tyrosine phosphatase dephosphorylates PGP to form phosphatidylglycerol (PG). Last, cardiolipin synthase catalyzes the synthesis of cardiolipin by transferring a phosphatidyl group from a second CDP-diacylglycerol to PG. It requires a divalent metal cation cofactor.

Reactions:
1. NADH + Dihydroxyacetone phosphate + Hydrogen Ion => NAD + Glycerol 3-phosphate; catalysed by Glycerol-3-phosphate dehydrogenase [NAD(+)], cytoplasmic (Gpd1)
2. Palmitoleyl-CoA + Glycerol 3-phosphate => Coenzyme A + LPA(16:1(9Z)/0:0); catalysed by Glycerol-3-phosphate acyltransferase 1, mitochondrial (Gpam)
3. Osbondoyl-CoA + LPA(16:1(9Z)/0:0) => PA(16:1(9Z)/22:5(4Z,7Z,10Z,13Z,16Z)) + Coenzyme A; catalysed by 1-acyl-sn-glycerol-3-phosphate acyltransferase epsilon (Agpat5)
4. Transport: PA(16:1(9Z)/22:5(4Z,7Z,10Z,13Z,16Z)) [Mitochondrial Outer Membrane] => PA(16:1(9Z)/22:5(4Z,7Z,10Z,13Z,16Z)) [Mitochondrial Inner Membrane]
5. PA(16:1(9Z)/22:5(4Z,7Z,10Z,13Z,16Z)) + Cytidine triphosphate => Pyrophosphate + CDP-DG(16:1(9Z)/22:5(4Z,7Z,10Z,13Z,16Z)); catalysed by Phosphatidate cytidylyltransferase 2 (Cds2); EC 2.7.7.41
6. Glycerol 3-phosphate + CDP-DG(16:1(9Z)/22:5(4Z,7Z,10Z,13Z,16Z)) => Cytidine monophosphate + PGP(16:1(9Z)/22:5(4Z,7Z,10Z,13Z,16Z)); catalysed by CDP-diacylglycerol--glycerol-3-phosphate 3-phosphatidyltransferase, mitochondrial (Pgs1); EC 2.7.8.5
7. PGP(16:1(9Z)/22:5(4Z,7Z,10Z,13Z,16Z)) + Water => PG(16:1(9Z)/22:5(4Z,7Z,10Z,13Z,16Z)) + Phosphate; catalysed by Phosphatidylglycerophosphatase and protein-tyrosine phosphatase 1 (Ptpmt1)
8. CDP-DG(18:2(9Z,12Z)/16:1(9Z)) + PG(16:1(9Z)/22:5(4Z,7Z,10Z,13Z,16Z)) => Cytidine monophosphate + CL(16:1(9Z)/22:5(4Z,7Z,10Z,13Z,16Z)/18:2(9Z,12Z)/16:1(9Z)); catalysed by Cardiolipin synthase (CMP-forming) (Crls1)

Linked pathways:
Glycolysis via Dihydroxyacetone phosphate

Proteins:
Glycerol-3-phosphate acyltransferase 1, mitochondrial (Gpam, Q61586); Phosphatidylglycerophosphatase and protein-tyrosine phosphatase 1 (Ptpmt1, Q66GT5); CDP-diacylglycerol--glycerol-3-phosphate 3-phosphatidyltransferase, mitochondrial (Pgs1, Q8BHF7); Phosphatidate cytidylyltransferase 2 (Cds2, Q99L43); 1-acyl-sn-glycerol-3-phosphate acyltransferase epsilon (Agpat5, Q9D1E8); Cardiolipin synthase (CMP-forming) (Crls1, Q80ZM8); Glycerol-3-phosphate dehydrogenase [NAD(+)], cytoplasmic (Gpd1, P13707)

Metabolites:
CDP-DG(16:1(9Z)/22:5(4Z,7Z,10Z,13Z,16Z)); CDP-DG(18:2(9Z,12Z)/16:1(9Z)); CL(16:1(9Z)/22:5(4Z,7Z,10Z,13Z,16Z)/18:2(9Z,12Z)/16:1(9Z)); Coenzyme A; Cytidine monophosphate; Cytidine triphosphate; Dihydroxyacetone phosphate; Glycerol 3-phosphate; Hydrogen Ion; LPA(16:1(9Z)/0:0); NAD; NADH; Osbondoyl-CoA; PA(16:1(9Z)/22:5(4Z,7Z,10Z,13Z,16Z)); PG(16:1(9Z)/22:5(4Z,7Z,10Z,13Z,16Z)); PGP(16:1(9Z)/22:5(4Z,7Z,10Z,13Z,16Z)); Palmitoleyl-CoA; Phosphate; Pyrophosphate; Water